One subsystem of Path2Models BMID000000142632, a genome-scale metabolic model of Haemophilus influenzae (strain R2846 / 12): 12 reactions and 10 genes.
The model assigns no subsystems; reactions are grouped by the KEGG pathway of their KEGG reaction, so a group may be only a fragment of its pathway. Arrows are two-way because the pipeline did not curate directions.

1. alpha-D-Glucose 6-phosphate ketol-isomerase, EC 5.3.1.9
   beta-D-fructofuranose 6-phosphate(2-) ⇌ alpha-D-glucose 6-phosphate(2-)  (intracellular)
   Genes: R2846_1052

2. UDP-glucose glucophosphohydrolase, EC 3.6.1.45, 3.6.1.8, 3.6.1.9
   H2O + UDP-D-glucose(2-) ⇌ 2 H(+) + UMP(2-) + alpha-D-glucose 1-phosphate(2-)  (intracellular)
   Genes: R2846_0119

3. UTP:alpha-D-glucose-1-phosphate uridylyltransferase, EC 2.7.7.9
   H(+) + diphosphate(3-) + UDP-D-glucose(2-) ⇌ H(+) + UTP (3-) + alpha-D-glucose 1-phosphate(2-)  (intracellular)
   Genes: R2846_1515

4. ATP:alpha-D-glucose-1-phosphate adenylyltransferase, EC 2.7.7.27
   H(+) + ATP + alpha-D-glucose 1-phosphate(2-) ⇌ diphosphate(3-) + ADP-D-glucose  (intracellular)
   Genes: R2846_0838

5. ADP-glucose:1,4-alpha-D-glucan 4-alpha-D-glucosyltransferase, EC 2.4.1.21
   linear maltodextrin + ADP ⇌ ADP-D-glucose + linear maltodextrin  (intracellular)
   Genes: R2846_0839

6. 1,4-alpha-D-Glucan:1,4-alpha-D-glucan 6-alpha-D-(1,4-alpha-D-glucano)-transferase, EC 2.4.1.18
   linear maltodextrin ⇌ starch  (intracellular)
   Genes: R2846_0836

7. 1,4-alpha-D-Glucan:orthophosphate alpha-D-glucosyltransferase, EC 2.4.1.1
   linear maltodextrin + alpha-D-glucose 1-phosphate(2-) ⇌ starch + phosphate  (intracellular)
   Genes: R2846_0840

8. R09995
   alpha,alpha-trehalose ⇌ starch  (intracellular)
   Genes: R2846_0837

9. 1,4-alpha-D-Glucan:1,4-alpha-D-glucan 4-alpha-D-glycosyltransferase, EC 2.4.1.25
   maltose ⇌ D-glucopyranose + linear maltodextrin  (intracellular)
   Genes: R2846_0835

10. R02780, EC 2.7.1.69
   2 H(+) + alpha,alpha-trehalose 6-phosphate(2-) + Protein histidine ⇌ alpha,alpha-trehalose + Protein N(pi)-phospho-L-histidine  (intracellular)
   Genes: R2846_0680

11. Protein-N(pai)-phosphohistidine:sugar N(pai)-phosphotransferase, EC 2.7.1.69
   2 H(+) + maltose 6'-phosphate(2-) + Protein histidine ⇌ maltose + Protein N(pi)-phospho-L-histidine  (intracellular)
   Genes: R2846_0680

12. maltose glucohydrolase, EC 3.2.1.20
   maltose + H2O ⇌ 2 alpha-D-glucose  (intracellular)
   Genes: R2846_0835

Genes: R2846_1052, R2846_1515, R2846_0119, R2846_0838, R2846_0836, R2846_0840, R2846_0835, R2846_0839, R2846_0680, R2846_0837

Subsystem: Starch and sucrose metabolism